One subsystem of Path2Models BMID000000142223, a genome-scale metabolic model of Streptococcus thermophilus MN-ZLW-002: 64 reactions and 48 genes.
The model assigns no subsystems; reactions are grouped by the KEGG pathway of their KEGG reaction, so a group may be only a fragment of its pathway. Arrows are two-way because the pipeline did not curate directions.

1. ATP:UMP phosphotransferase, EC 2.7.4.14, 2.7.4.22, 2.7.4.25, 2.7.4.4
   UDP + ADP <=> ATP + UMP(2-)  (intracellular)
   Genes: Y1U_C0420 or Y1U_C0795
   KEGG R00158

2. UMP:diphosphate phospho-alpha-D-ribosyltransferase, EC 2.4.2.9
   uracil + 5-phosphoribosyl diphosphate <=> diphosphate(3-) + UMP(2-)  (intracellular)
   Genes: Y1U_C0341 or Y1U_C0500
   KEGG R00966

3. Orotidine-5'-phosphate:diphosphate phospho-alpha-D-ribosyl-transferase, EC 2.4.2.10
   orotate + 5-phosphoribosyl diphosphate <=> diphosphate(3-) + orotidine 5'-phosphate(3-)  (intracellular)
   Genes: Y1U_C0920
   KEGG R01870

4. orotidine-5'-phosphate carboxy-lyase (UMP-forming), EC 4.1.1.23
   H(+) + orotidine 5'-phosphate(3-) <=> CO(2) + UMP(2-)  (intracellular)
   Genes: Y1U_C0921
   KEGG R00965

5. ATP:uridine 5'-phosphotransferase, EC 2.7.1.48
   H(+) + ADP + UMP(2-) <=> uridine + ATP  (intracellular)
   Genes: Y1U_C1175
   KEGG R00964

6. UTP:uridine 5'-phosphotransferase, EC 2.7.1.48
   2 H(+) + UDP + UMP(2-) <=> UTP (3-) + uridine  (intracellular)
   Genes: Y1U_C1175
   KEGG R00967

7. GTP:uridine 5'-phosphotransferase, EC 2.7.1.48
   H(+) + uridine + GTP <=> H(+) + GDP(2-) + UMP(2-)  (intracellular)
   Genes: Y1U_C1175
   KEGG R00968

8. GTP:cytidine 5'-phosphotransferase, EC 2.7.1.-, 2.7.1.48
   H(+) + cytidine + GTP <=> H(+) + GDP(2-) + CMP  (intracellular)
   Genes: Y1U_C1175
   KEGG R00517

9. ITP:uridine 5'-phosphotransferase, EC 2.7.1.48
   2 H(+) + UMP(2-) + IDP <=> uridine + ITP(3-)  (intracellular)
   Genes: Y1U_C1175
   KEGG R00970

10. ITP:cytidine 5'-phosphotransferase, EC 2.7.1.48
   2 H(+) + CMP + IDP <=> cytidine + ITP(3-)  (intracellular)
   Genes: Y1U_C1175
   KEGG R00962

11. ATP:cytidine 5'-phosphotransferase, EC 2.7.1.-, 2.7.1.48, 2.7.1.76
   H(+) + CMP + ADP <=> ATP + cytidine  (intracellular)
   Genes: Y1U_C1175
   KEGG R00513

12. UTP:cytidine 5'-phosphotransferase, EC 2.7.1.48
   2 H(+) + UDP + CMP <=> UTP (3-) + cytidine  (intracellular)
   Genes: Y1U_C1175
   KEGG R00516

13. dATP:cytidine 5'-phosphotransferase, EC 2.7.1.48
   H(+) + CMP + dADP <=> dATP + cytidine  (intracellular)
   Genes: Y1U_C1175
   KEGG R01548

14. dGTP:cytidine 5'-phosphotransferase, EC 2.7.1.48
   2 H(+) + CMP + dGDP <=> cytidine + dGTP(3-)  (intracellular)
   Genes: Y1U_C1175
   KEGG R02091

15. dTTP:cytidine 5'-phosphotransferase, EC 2.7.1.48
   2 H(+) + dTDP + CMP <=> cytidine + dTTP(3-)  (intracellular)
   Genes: Y1U_C1175
   KEGG R02096

16. dCTP:cytidine 5'-phosphotransferase, EC 2.7.1.48
   2 H(+) + CMP + dCDP <=> cytidine + dCTP(3-)  (intracellular)
   Genes: Y1U_C1175
   KEGG R02371

17. dUTP:cytidine 5'-phosphotransferase, EC 2.7.1.48
   2 H(+) + CMP + dUDP <=> cytidine + dUTP(3-)  (intracellular)
   Genes: Y1U_C1175
   KEGG R02372

18. Cytidine aminohydrolase, EC 3.5.4.5
   H(+) + H2O + cytidine <=> NH4(+) + uridine  (intracellular)
   Genes: Y1U_C1047
   KEGG R01878

19. UTP:ammonia ligase (ADP-forming), EC 6.3.4.2
   2 H(+) + CTP(3-) + ADP + phosphate <=> UTP (3-) + NH4(+) + ATP  (intracellular)
   Genes: Y1U_C0124
   KEGG R00571

20. dCMP aminohydrolase, EC 3.5.4.12, 3.5.4.14
   H(+) + H2O + dCMP(2-) <=> NH4(+) + dUMP  (intracellular)
   Genes: Y1U_C1630
   KEGG R01663

21. dUTP nucleotidohydrolase, EC 3.6.1.19, 3.6.1.23
   H2O + dUTP(3-) <=> H(+) + diphosphate(3-) + dUMP  (intracellular)
   Genes: Y1U_C1710 or Y1U_C0245
   KEGG R02100

22. ATP:dUMP phosphotransferase, EC 2.7.4.14, 2.7.4.22, 2.7.4.25, 2.7.4.4, 2.7.4.9, 2.7.4.-
   dUDP + ADP <=> dUMP + ATP  (intracellular)
   Genes: Y1U_C0471
   KEGG R02098

23. ATP:deoxyuridine 5'-phosphotransferase, EC 2.7.1.21, 2.7.1.76
   H(+) + dUMP + ADP <=> ATP + 2'-deoxyuridine  (intracellular)
   Genes: Y1U_C0717
   KEGG R02099

24. Deoxycytidine aminohydrolase, EC 3.5.4.14, 3.5.4.5
   H(+) + H2O + 2'-deoxycytidine <=> NH4(+) + 2'-deoxyuridine  (intracellular)
   Genes: Y1U_C1047
   KEGG R02485

25. deoxyuridine:orthophosphate 2-deoxy-D-ribosyltransferase, EC 2.4.2.1, 2.4.2.2, 2.4.2.23, 2.4.2.4
   2'-deoxyuridine + phosphate <=> uracil + 2-deoxy-alpha-D-ribose 1-phosphate(2-)  (intracellular)
   Genes: Y1U_C0808 or Y1U_C0812
   KEGG R02484

26. 5,10-Methylenetetrahydrofolate:dUMP C-methyltransferase, EC 2.1.1.45
   (6R)-5,10-methylenetetrahydrofolate + dUMP <=> dTMP + dihydrofolate(2-)  (intracellular)
   Genes: Y1U_C0555
   KEGG R02101

27. ATP:dTMP phosphotransferase, EC 2.7.4.12, 2.7.4.9
   dTDP + ADP <=> dTMP + ATP  (intracellular)
   Genes: Y1U_C0471
   KEGG R02094

28. ATP:thymidine 5'-phosphotransferase, EC 2.7.1.21
   H(+) + dTMP + ADP <=> ATP + thymidine  (intracellular)
   Genes: Y1U_C0717
   KEGG R01567

29. UTP:RNA uridylyltransferase, EC 2.7.7.48, 2.7.7.52, 2.7.7.6
   diphosphate(3-) + A 3'-phosphopolynucleotide <=> UTP (3-) + A 3'-phosphopolynucleotide  (intracellular)
   Genes: Y1U_C0123 or Y1U_C1333 or Y1U_C1752 or Y1U_C1753 or Y1U_C1803
   KEGG R00443

30. polyribonucleotide:phosphate uridylyltransferase, EC 2.7.7.8
   UDP + A 3'-phosphopolynucleotide <=> A 3'-phosphopolynucleotide + phosphate  (intracellular)
   Genes: Y1U_C0074
   KEGG R00438

31. CTP:RNA cytidylyltransferase (DNA-directed), EC 2.7.7.48, 2.7.7.6
   A 3'-phosphopolynucleotide + CTP(3-) <=> diphosphate(3-) + A 3'-phosphopolynucleotide  (intracellular)
   Genes: Y1U_C0123 or Y1U_C1333 or Y1U_C1752 or Y1U_C1753 or Y1U_C1803
   KEGG R00442

32. polyribonucleotide:phosphate cytidylyltransferase, EC 2.7.7.8
   CDP + A 3'-phosphopolynucleotide <=> A 3'-phosphopolynucleotide + phosphate  (intracellular)
   Genes: Y1U_C0074
   KEGG R00440

33. Deoxycytidine triphosphate:DNA deoxynucleotidyltransferase (DNA-directed), EC 2.7.7.7
   diphosphate(3-) + DNA <=> dCTP(3-) + DNA  (intracellular)
   Genes: Y1U_C0002 or Y1U_C0060 or Y1U_C0472 or Y1U_C0688 or Y1U_C1077 or Y1U_C1101 or Y1U_C1496 or Y1U_C1648
   KEGG R00377

34. dCTP:uridine 5'-phosphotransferase, EC 2.7.1.48
   2 H(+) + dCDP + UMP(2-) <=> uridine + dCTP(3-)  (intracellular)
   Genes: Y1U_C1175
   KEGG R02327

35. 2'-Deoxyuridine 5'-triphosphate:oxydized-thioredoxin 2'-oxidoreductase, EC 1.17.4.2
   thioredoxin + CTP(3-) <=> thioredoxin disulfide + H2O + dCTP(3-)  (intracellular)
   Genes: Y1U_C1856
   KEGG R02022

36. ATP:dCDP phosphotransferase, EC 2.7.4.6
   H(+) + ATP + dCDP <=> dCTP(3-) + ADP  (intracellular)
   Genes: Y1U_C0969
   KEGG R02326

37. 2'-Deoxyuridine 5'-diphosphate:oxidized-thioredoxin 2'-oxidoreductase, EC 1.17.4.1
   thioredoxin + UDP <=> thioredoxin disulfide + H2O + dUDP  (intracellular)
   Genes: Y1U_C1187 or Y1U_C1188
   KEGG R02018

38. dUTP:uridine 5'-phosphotransferase, EC 2.7.1.48
   2 H(+) + dUDP + UMP(2-) <=> uridine + dUTP(3-)  (intracellular)
   Genes: Y1U_C1175
   KEGG R02332

39. 2'-Deoxyuridine 5'-triphosphate:oxydized-thioredoxin 2'-oxidoreductase, EC 1.17.4.2
   thioredoxin disulfide + H2O + dUTP(3-) <=> UTP (3-) + thioredoxin  (intracellular)
   Genes: Y1U_C1856
   KEGG R02023

40. NADPH:oxidized-thioredoxin oxidoreductase, EC 1.6.4.5, 1.8.1.9
   H(+) + thioredoxin disulfide + NADPH <=> thioredoxin + NADP(+)  (intracellular)
   Genes: Y1U_C1321 or Y1U_C1545
   KEGG R02016

41. 2'-Deoxycytidine diphosphate:oxidized-thioredoxin 2'-oxidoreductase, EC 1.17.4.1
   thioredoxin + CDP <=> thioredoxin disulfide + H2O + dCDP  (intracellular)
   Genes: Y1U_C1187 or Y1U_C1188
   KEGG R02024

42. ATP:dCMP phosphotransferase, EC 2.7.4.14, 2.7.4.25, 2.7.4.-
   dCDP + ADP <=> dCMP(2-) + ATP  (intracellular)
   Genes: Y1U_C0795
   KEGG R01665

43. dCDP nucleotidohydrolase, EC 3.6.1.12, 3.6.1.15, 3.6.1.19, 3.6.1.6, 3.6.1.9
   H2O + dCDP <=> H(+) + dCMP(2-) + phosphate  (intracellular)
   Genes: Y1U_C0795
   KEGG R01667

44. ATP:UDP phosphotransferase, EC 2.7.4.6
   H(+) + UDP + ATP <=> UTP (3-) + ADP  (intracellular)
   Genes: Y1U_C0969
   KEGG R00156

45. UTP:L-glutamine amido-ligase (ADP-forming), EC 6.3.4.2
   2 H(+) + CTP(3-) + ADP + L-glutamate + phosphate <=> UTP (3-) + H2O + ATP + L-glutamine zwitterion  (intracellular)
   Genes: Y1U_C0124
   KEGG R00573

46. hydrogen-carbonate:L-glutamine amido-ligase (ADP-forming, carbamate-phosphorylating), EC 6.3.5.5
   H2O + 2 ATP + L-glutamine zwitterion + bicarbonate <=> 2 H(+) + carbamoyl phosphate(2-) + 2 ADP + L-glutamate + phosphate  (intracellular)
   Genes: Y1U_C0503 or Y1U_C0504
   KEGG R00575

47. carbamoyl-phosphate:L-aspartate carbamoyltransferase, EC 2.1.3.2
   H(+) + N-carbamoyl-L-aspartate(2-) + phosphate <=> carbamoyl phosphate(2-) + L-aspartate(1-)  (intracellular)
   Genes: Y1U_C0502
   KEGG R01397

48. Uridine triphosphate pyrophosphohydrolase, EC 3.1.3.31, 3.1.4.1, 3.6.1.19, 3.6.1.23, 3.6.1.8, 3.6.1.9
   H(+) + diphosphate(3-) + UMP(2-) <=> UTP (3-) + H2O  (intracellular)
   Genes: Y1U_C0245
   KEGG R00662

49. ATP:dUDP phosphotransferase, EC 2.7.4.6
   H(+) + ATP + dUDP <=> dUTP(3-) + ADP  (intracellular)
   Genes: Y1U_C0969
   KEGG R02331

50. dATP:uridine 5'-phosphotransferase, EC 2.7.1.48
   H(+) + dADP + UMP(2-) <=> dATP + uridine  (intracellular)
   Genes: Y1U_C1175
   KEGG R01549

51. dGTP:uridine 5'-phosphotransferase, EC 2.7.1.48
   2 H(+) + dGDP + UMP(2-) <=> uridine + dGTP(3-)  (intracellular)
   Genes: Y1U_C1175
   KEGG R01880

52. dTTP:uridine 5'-phosphotransferase, EC 2.7.1.48
   2 H(+) + dTDP + UMP(2-) <=> uridine + dTTP(3-)  (intracellular)
   Genes: Y1U_C1175
   KEGG R02097

53. deoxythymidine triphosphate:DNA deoxynucleotidyltransferase (DNA-directed), EC 2.7.7.7
   diphosphate(3-) + DNA <=> dTTP(3-) + DNA  (intracellular)
   Genes: Y1U_C0002 or Y1U_C0060 or Y1U_C0472 or Y1U_C0688 or Y1U_C1077 or Y1U_C1101 or Y1U_C1496 or Y1U_C1648
   KEGG R00378

54. ATP:dTDP phosphotransferase, EC 2.7.4.6
   H(+) + dTDP + ATP <=> dTTP(3-) + ADP  (intracellular)
   Genes: Y1U_C0969
   KEGG R02093

55. Cytidine:orthophosphate alpha-D-ribosyltransferase, EC 2.4.2.2
   cytidine + phosphate <=> alpha-D-ribose 1-phosphate(2-) + cytosine  (intracellular)
   Genes: Y1U_C1050 or Y1U_C1051
   KEGG R02296

56. Cytidine ribohydrolase, EC 3.2.2.1, 3.2.2.3, 3.2.2.8
   H2O + cytidine <=> beta-D-ribose + cytosine  (intracellular)
   Genes: Y1U_C1050 or Y1U_C1051
   KEGG R02137

57. (S)-dihydroorotate:fumarate oxidoreductase, EC 1.3.98.1
   orotate + succinate(2-) <=> (S)-dihydroorotate + fumarate(2-)  (intracellular)
   Genes: Y1U_C0931 or Y1U_C1109
   KEGG R01867

58. (S)-dihydroorotate amidohydrolase, EC 3.5.2.3
   H2O + (S)-dihydroorotate <=> H(+) + N-carbamoyl-L-aspartate(2-)  (intracellular)
   Genes: Y1U_C0867
   KEGG R01993

59. (S)-dihydroorotate:quinone oxidoreductase, EC 1.3.5.2
   orotate + a quinol <=> a quinone + (S)-dihydroorotate  (intracellular)
   Genes: Y1U_C0931 or Y1U_C1109
   KEGG R01868

60. (S)-dihydroorotate:NAD+ oxidoreductase, EC 1.3.1.14, 1.3.3.2, 1.3.99.11
   H(+) + NADH(2-) + orotate <=> (S)-dihydroorotate + NAD(+)  (intracellular)
   Genes: Y1U_C0931 or Y1U_C1109
   KEGG R01869

61. ATP:CDP phosphotransferase, EC 2.7.4.3, 2.7.4.6
   H(+) + CDP + ATP <=> CTP(3-) + ADP  (intracellular)
   Genes: Y1U_C0969
   KEGG R00570

62. ATP:CMP phosphotransferase, EC 2.7.4.14, 2.7.4.25, 2.7.4.3
   CDP + ADP <=> ATP + CMP  (intracellular)
   Genes: Y1U_C0795
   KEGG R00512

63. 2',3'-Cyclic UMP 3'-nucleotidohydrolase, EC 3.1.4.16
   H2O + 2',3'-cyclic UMP <=> H(+) + 3'-UMP  (intracellular)
   Genes: Y1U_C0129 or Y1U_C0131 or Y1U_C0132
   KEGG R03538

64. 2',3'-Cyclic CMP 3'-nucleotidohydrolase, EC 3.1.4.16
   H2O + 2',3'-cyclic CMP <=> H(+) + 3'-CMP  (intracellular)
   Genes: Y1U_C0129 or Y1U_C0131 or Y1U_C0132
   KEGG R03929

Genes: Y1U_C1187, Y1U_C1188, Y1U_C0420, Y1U_C0795, Y1U_C0503, Y1U_C0504, Y1U_C0502, Y1U_C0867, Y1U_C0931, Y1U_C1109, Y1U_C0920, Y1U_C0074, Y1U_C0123, Y1U_C1333, Y1U_C1752, Y1U_C1753, Y1U_C1803, Y1U_C0969, Y1U_C0124, Y1U_C0341, Y1U_C0500, Y1U_C1175, Y1U_C1047, Y1U_C1050, Y1U_C1051, Y1U_C1321, Y1U_C1545, Y1U_C1856, Y1U_C0002, Y1U_C0060, Y1U_C0472, Y1U_C0688, Y1U_C1077, Y1U_C1101, Y1U_C1496, Y1U_C1648, Y1U_C1630, Y1U_C1710, Y1U_C0245, Y1U_C0471, Y1U_C0717, Y1U_C0808, Y1U_C0812, Y1U_C0555, Y1U_C0921, Y1U_C0129, Y1U_C0131, Y1U_C0132

Subsystem: Pyrimidine metabolism